One subsystem of 214851.0 (lanl/friendlyNets), a genome-scale metabolic model of Subdoligranulum variabile: 3 reactions and 3 genes.
The model file names no subsystems; reactions are grouped by the subsystem or pathway that their identifiers have in BiGG, VMH, KEGG or MetaCyc, so a group may be only a fragment of its pathway.

1. UDP-N-acetylmuramate:L-alanine ligase (ADP-forming), EC 6.3.2.8
   UDP-MurNAc + ATP + L-Alanine → UDP-N-acetylmuramoyl-L-alanine + ADP + Phosphate + H+  (cytosol)
   Genes: WP_007046652.1

2. UDP-N-acetylmuramoyl-L-alanine:D-glutamate ligase(ADP-forming), EC 6.3.2.9
   D-Glutamate + ATP + UDP-N-acetylmuramoyl-L-alanine → ADP + Phosphate + H+ + UDP-N-acetylmuramoyl-L-alanyl-D-glutamate  (cytosol)
   Genes: WP_007047263.1

3. glutamate racemase, EC 5.1.1.3
   L-Glutamate ⇌ D-Glutamate  (cytosol)
   Genes: WP_007047807.1

Genes: WP_007046652.1, WP_007047263.1, WP_007047807.1

Subsystem: D-Glutamine and D-glutamate metabolism